Fatty acid biosynthesis in Bacillus tusciae (strain DSM 2912 / NBRC 15312 / T2)
Subsystem of Path2Models BMID000000140889, a genome-scale metabolic model of Bacillus tusciae (strain DSM 2912 / NBRC 15312 / T2). It holds 45 reactions and 23 genes.
The model assigns no subsystems; reactions are grouped by the KEGG pathway of their KEGG reaction, so a group may be only a fragment of its pathway. Arrows are two-way because the pipeline did not curate directions.

1. Hexadecanoyl-[acyl-carrier protein]:malonyl-CoA C-acyltransferase(decarboxylating, oxoacyl- and enoyl-reducing), EC 1.3.1.9, 2.3.1.86
   H(+) + NADH(2-) + trans-Hexadec-2-enoyl-[acp] <=> NAD(+) + palmitoyl-[acyl-carrier protein]  (intracellular)
   Genes: Btus_3019 or Btus_1047 or Btus_2604
   KEGG R04969

2. Hexadecanoyl-[acyl-carrier protein:malonyl-CoA C-acyltransferase(decarboxylating, oxoacyl- and enoyl-reducing and thioester-hydrolysing), EC 1.3.1.10, 2.3.1.85
   H(+) + trans-Hexadec-2-enoyl-[acp] + NADPH <=> NADP(+) + palmitoyl-[acyl-carrier protein]  (intracellular)
   Genes: Btus_2604 or Btus_1047 or Btus_3019
   KEGG R04970

3. R07762, EC 2.3.1.179, 2.3.1.199, 2.3.1.41
   CO(2) + 3-Oxostearoyl-[acp] + holo-[acyl-carrier protein] <=> carboxyacetyl-[acyl-carrier protein] + palmitoyl-[acyl-carrier protein]  (intracellular)
   Genes: Btus_1445
   KEGG R07762

4. R08161, EC 1.14.19.2
   2 H2O + an oxidized electron acceptor + Hexadecenoyl-[acyl-carrier protein] <=> AH2 + dioxygen + palmitoyl-[acyl-carrier protein]  (intracellular)
   Genes: Btus_3008
   KEGG R08161

5. Acyl-[acyl-carrier-protein],hydrogen-donor:oxygen oxidoreductase, EC 1.14.19.2
   Oleoyl-[acyl-carrier protein] + 2 H2O + an oxidized electron acceptor <=> Octadecanoyl-[acyl-carrier protein] + AH2 + dioxygen  (intracellular)
   Genes: Btus_3008
   KEGG R03370

6. R07765, EC 1.3.1.93
   H(+) + NADH(2-) + (2E)-Octadecenoyl-[acp] <=> Octadecanoyl-[acyl-carrier protein] + NAD(+)  (intracellular)
   Genes: Btus_1047 or Btus_3019
   KEGG R07765

7. Tetradecanoyl-[acyl-carrier protein]:malonyl-CoA C-acyltransferase(decarboxylating, oxoacyl- and enoyl-reducing), EC 1.3.1.9, 2.3.1.86
   H(+) + NADH(2-) + trans-Tetradec-2-enoyl-[acp] <=> myristoyl-[acyl-carrier protein] + NAD(+)  (intracellular)
   Genes: Btus_3019 or Btus_1047 or Btus_2604
   KEGG R04966

8. Tetradecanoyl-[acyl-carrier protein]:malonyl-CoA C-acyltransferase(decarboxylating, oxoacyl- and enoyl-reducing and thioester-hydrolysing), EC 1.3.1.10, 2.3.1.85
   H(+) + trans-Tetradec-2-enoyl-[acp] + NADPH <=> NADP(+) + myristoyl-[acyl-carrier protein]  (intracellular)
   Genes: Btus_2604 or Btus_1047 or Btus_3019
   KEGG R04967

9. Tetradecanoyl-[acyl-carrier protein]:malonyl-[acyl-carrier-protein] C-acyltransferase (decarboxylating), EC 2.3.1.179, 2.3.1.180, 2.3.1.41, 2.3.1.85, 2.3.1.86
   CO(2) + 3-oxopalmitoyl-[acyl-carrier protein] + holo-[acyl-carrier protein] <=> carboxyacetyl-[acyl-carrier protein] + myristoyl-[acyl-carrier protein]  (intracellular)
   Genes: Btus_1445
   KEGG R04968

10. Acyl-[acyl-carrier-protein]:malonyl-[acyl-carrier-protein] C-acyltransferase (decarboxylating), EC 2.3.1.179, 2.3.1.180, 2.3.1.41, 2.3.1.85, 2.3.1.86
   acetyl-[acyl-carrier protein] + carboxyacetyl-[acyl-carrier protein] <=> acetoacetyl-[acyl-carrier protein] + CO(2) + holo-[acyl-carrier protein]  (intracellular)
   Genes: Btus_0040 or Btus_1445
   KEGG R04355

11. acetyl-CoA:[acyl-carrier-protein] S-acetyltransferase, EC 2.3.1.179, 2.3.1.180, 2.3.1.38, 2.3.1.41, 2.3.1.85, 2.3.1.86
   CoA + acetyl-[acyl-carrier protein] <=> acetyl-CoA(4-) + holo-[acyl-carrier protein]  (intracellular)
   Genes: Btus_0040
   KEGG R01624

12. dodecanoyl-[acyl-carrier-protein]:malonyl-[acyl-carrier-protein] C-acyltransferase (decarboxylating), EC 2.3.1.179, 2.3.1.180, 2.3.1.41, 2.3.1.85, 2.3.1.86
   CO(2) + 3-Oxotetradecanoyl-[acp] + holo-[acyl-carrier protein] <=> carboxyacetyl-[acyl-carrier protein] + a dodecanoyl-[acp]  (intracellular)
   Genes: Btus_1445
   KEGG R04726

13. Dodecanoyl-[acyl-carrier protein]:malonyl-CoA C-acyltransferase(decarboxylating, oxoacyl- and enoyl-reducing), EC 1.3.1.9, 2.3.1.86
   H(+) + NADH(2-) + trans-Dodec-2-enoyl-[acp] <=> a dodecanoyl-[acp] + NAD(+)  (intracellular)
   Genes: Btus_3019 or Btus_1047 or Btus_2604
   KEGG R04724

14. Dodecanoyl-[acyl-carrier protein]: malonyl-CoA C-acyltransferase(decarboxylating, oxoacyl- and enoyl-reducing and thioester-hydrolysing), EC 1.3.1.10, 2.3.1.85
   H(+) + trans-Dodec-2-enoyl-[acp] + NADPH <=> NADP(+) + a dodecanoyl-[acp]  (intracellular)
   Genes: Btus_2604 or Btus_1047 or Btus_3019
   KEGG R04725

15. Butyryl-[acyl-carrier protein]:malonyl-CoA C-acyltransferase(decarboxylating, oxoacyl- and enoyl-reducing and thioester-hydrolysing), EC 1.3.1.10
   H(+) + But-2-enoyl-[acyl-carrier protein] + NADPH <=> Butyryl-[acp] + NADP(+)  (intracellular)
   Genes: Btus_2604 or Btus_1047 or Btus_3019
   KEGG R04430

16. Butyryl-[acyl-carrier protein]:malonyl-CoA C-acyltransferase(decarboxylating, oxoacyl- and enoyl-reducing), EC 1.3.1.9, 2.3.1.86
   H(+) + NADH(2-) + But-2-enoyl-[acyl-carrier protein] <=> Butyryl-[acp] + NAD(+)  (intracellular)
   Genes: Btus_3019 or Btus_1047 or Btus_2604
   KEGG R04429

17. butyryl-[acyl-carrier protein]:malonyl-[acyl-carrier-protein] C-acyltransferase (decarboxylating), EC 2.3.1.179, 2.3.1.180, 2.3.1.41, 2.3.1.85, 2.3.1.86
   CO(2) + 3-Oxohexanoyl-[acp] + holo-[acyl-carrier protein] <=> carboxyacetyl-[acyl-carrier protein] + Butyryl-[acp]  (intracellular)
   Genes: Btus_1445
   KEGG R04952

18. Decanoyl-[acyl-carrier protein]:malonyl-[acyl-carrier-protein] C-acyltransferase (decarboxylating), EC 2.3.1.179, 2.3.1.180, 2.3.1.41, 2.3.1.85, 2.3.1.86
   CO(2) + 3-Oxododecanoyl-[acp] + holo-[acyl-carrier protein] <=> decanoyl-[acyl-carrier protein] + carboxyacetyl-[acyl-carrier protein]  (intracellular)
   Genes: Btus_1445
   KEGG R04963

19. Decanoyl-[acyl-carrier protein]:malonyl-CoA C-acyltransferase(decarboxylating, oxoacyl- and enoyl-reducing), EC 1.3.1.9, 2.3.1.86
   H(+) + NADH(2-) + trans-Dec-2-enoyl-[acp] <=> decanoyl-[acyl-carrier protein] + NAD(+)  (intracellular)
   Genes: Btus_3019 or Btus_1047 or Btus_2604
   KEGG R04961

20. Decanoyl-[acyl-carrier protein]:malonyl-CoA C-acyltransferase(decarboxylating, oxoacyl- and enoyl-reducing and thioester-hydrolysing), EC 1.3.1.10, 2.3.1.85
   H(+) + trans-Dec-2-enoyl-[acp] + NADPH <=> decanoyl-[acyl-carrier protein] + NADP(+)  (intracellular)
   Genes: Btus_2604 or Btus_1047 or Btus_3019
   KEGG R04962

21. Octanoyl-[acyl-carrier protein]:malonyl-CoA C-acyltransferase(decarboxylating, oxoacyl- and enoyl-reducing and thioester-hydrolysing), EC 1.3.1.10, 2.3.1.85
   H(+) + trans-Oct-2-enoyl-[acp] + NADPH <=> NADP(+) + octanoyl-[acyl-carrier protein]  (intracellular)
   Genes: Btus_2604 or Btus_1047 or Btus_3019
   KEGG R04959

22. Hexanoyl-[acyl-carrier protein]:oxoacyl- and enoyl-reducing and thioester-hydrolysing), EC 1.3.1.10, 2.3.1.85
   H(+) + trans-Hex-2-enoyl-[acp] + NADPH <=> Hexanoyl-[acp] + NADP(+)  (intracellular)
   Genes: Btus_2604 or Btus_1047 or Btus_3019
   KEGG R04956

23. Hexanoyl-[acyl-carrier protein]:malonyl-CoA C-acyltransferase(decarboxylating, oxoacyl- and enoyl-reducing), EC 1.3.1.9, 2.3.1.86
   H(+) + NADH(2-) + trans-Hex-2-enoyl-[acp] <=> Hexanoyl-[acp] + NAD(+)  (intracellular)
   Genes: Btus_3019 or Btus_1047 or Btus_2604
   KEGG R04955

24. hexanoyl-[acyl-carrier protein]:malonyl-[acyl-carrier-protein] C-acyltransferase (decarboxylating), EC 2.3.1.179, 2.3.1.180, 2.3.1.41, 2.3.1.85, 2.3.1.86
   CO(2) + 3-Oxooctanoyl-[acp] + holo-[acyl-carrier protein] <=> carboxyacetyl-[acyl-carrier protein] + Hexanoyl-[acp]  (intracellular)
   Genes: Btus_1445
   KEGG R04957

25. Octanoyl-[acyl-carrier protein]:malonyl-[acyl-carrier-protein] C-acyltransferase (decarboxylating), EC 2.3.1.179, 2.3.1.180, 2.3.1.41, 2.3.1.85, 2.3.1.86
   CO(2) + 3-Oxodecanoyl-[acp] + holo-[acyl-carrier protein] <=> carboxyacetyl-[acyl-carrier protein] + octanoyl-[acyl-carrier protein]  (intracellular)
   Genes: Btus_1445
   KEGG R04960

26. Malonyl-CoA:[acyl-carrier-protein] S-malonyltransferase, EC 2.3.1.0, 2.3.1.39, 2.3.1.85, 2.3.1.86
   CoA + carboxyacetyl-[acyl-carrier protein] <=> malonyl-CoA(5-) + holo-[acyl-carrier protein]  (intracellular)
   Genes: Btus_1442
   KEGG R01626

27. Acetyl-CoA:carbon-dioxide ligase (ADP-forming), EC 6.4.1.2
   H(+) + malonyl-CoA(5-) + ADP + phosphate <=> acetyl-CoA(4-) + ATP + bicarbonate  (intracellular)
   Genes: Btus_0297 or Btus_0298 or Btus_0728 or Btus_0729 or Btus_2432 or Btus_2433
   KEGG R00742

28. Octanoyl-[acyl-carrier protein]:malonyl-CoA C-acyltransferase(decarboxylating, oxoacyl- and enoyl-reducing), EC 1.3.1.9, 2.3.1.86
   H(+) + NADH(2-) + trans-Oct-2-enoyl-[acp] <=> NAD(+) + octanoyl-[acyl-carrier protein]  (intracellular)
   Genes: Btus_3019 or Btus_1047 or Btus_2604
   KEGG R04958

29. R07763, EC 1.1.1.100
   H(+) + 3-Oxostearoyl-[acp] + NADPH <=> 3-Hydroxyoctadecanoyl-[acp] + NADP(+)  (intracellular)
   Genes: Btus_0471 or Btus_0756 or Btus_1260 or Btus_1443 or Btus_1586 or Btus_1870 or Btus_1974 or Btus_3057
   KEGG R07763

30. R07764, EC 4.2.1.134
   H2O + (2E)-Octadecenoyl-[acp] <=> 3-Hydroxyoctadecanoyl-[acp]  (intracellular)
   Genes: Btus_3207
   KEGG R07764

31. (3R)-3-Hydroxypalmitoyl-[acyl-carrier-protein]:NADP+ oxidoreductase, EC 1.1.1.100, 2.3.1.85, 2.3.1.86
   H(+) + 3-oxopalmitoyl-[acyl-carrier protein] + NADPH <=> (3R)-3-Hydroxypalmitoyl-[acyl-carrier protein] + NADP(+)  (intracellular)
   Genes: Btus_0471 or Btus_0756 or Btus_1260 or Btus_1443 or Btus_1586 or Btus_1870 or Btus_1974 or Btus_3057
   KEGG R04543

32. (3R)-3-Hydroxypalmitoyl-[acyl-carrier-protein] hydro-lyase, EC 2.3.1.85, 2.3.1.86, 4.2.1.59, 4.2.1.61
   H2O + trans-Hexadec-2-enoyl-[acp] <=> (3R)-3-Hydroxypalmitoyl-[acyl-carrier protein]  (intracellular)
   Genes: Btus_3207
   KEGG R04544

33. (3R)-3-Hydroxytetradecanoyl-[acyl-carrier-protein]:NADP+ oxidoreductase, EC 1.1.1.100, 2.3.1.85, 2.3.1.86
   H(+) + 3-Oxotetradecanoyl-[acp] + NADPH <=> (3R)-3-Hydroxytetradecanoyl-[acyl-carrier protein] + NADP(+)  (intracellular)
   Genes: Btus_0471 or Btus_0756 or Btus_1260 or Btus_1443 or Btus_1586 or Btus_1870 or Btus_1974 or Btus_3057
   KEGG R04566

34. (3R)-3-Hydroxypalmitoyl-[acyl-carrier-protein] hydro-lyase, EC 2.3.1.85, 2.3.1.86, 4.2.1.59, 4.2.1.61
   H2O + trans-Tetradec-2-enoyl-[acp] <=> (3R)-3-Hydroxytetradecanoyl-[acyl-carrier protein]  (intracellular)
   Genes: Btus_3207
   KEGG R04568

35. (3R)-3-Hydroxydodecanoyl-[acyl-carrier-protein]:NADP+ oxidoreductase, EC 1.1.1.100, 2.3.1.85, 2.3.1.86
   H(+) + 3-Oxododecanoyl-[acp] + NADPH <=> (R)-3-Hydroxydodecanoyl-[acp] + NADP(+)  (intracellular)
   Genes: Btus_0471 or Btus_0756 or Btus_1260 or Btus_1443 or Btus_1586 or Btus_1870 or Btus_1974 or Btus_3057
   KEGG R04964

36. (3R)-3-Hydroxybutanoyl-[acyl-carrier-protein] hydro-lyase, EC 2.3.1.85, 2.3.1.86, 4.2.1.58, 4.2.1.59, 4.2.1.60, 4.2.1.61
   H2O + trans-Dodec-2-enoyl-[acp] <=> (R)-3-Hydroxydodecanoyl-[acp]  (intracellular)
   Genes: Btus_3207
   KEGG R04965

37. (3R)-3-Hydroxydecanoyl-[acyl-carrier-protein]:NADP+ oxidoreductase, EC 1.1.1.100, 2.3.1.85, 2.3.1.86
   H(+) + 3-Oxodecanoyl-[acp] + NADPH <=> (3R)-3-Hydroxydecanoyl-[acyl-carrier protein] + NADP(+)  (intracellular)
   Genes: Btus_0471 or Btus_0756 or Btus_1260 or Btus_1443 or Btus_1586 or Btus_1870 or Btus_1974 or Btus_3057
   KEGG R04534

38. (3R)-3-Hydroxybutanoyl-[acyl-carrier-protein] hydro-lyase, EC 2.3.1.85, 2.3.1.86, 4.2.1.58, 4.2.1.59, 4.2.1.60, 4.2.1.61
   H2O + trans-Dec-2-enoyl-[acp] <=> (3R)-3-Hydroxydecanoyl-[acyl-carrier protein]  (intracellular)
   Genes: Btus_3207
   KEGG R04535

39. (3R)-3-Hydroxyoctanoyl-[acyl-carrier-protein]:NADP+ oxidoreductase, EC 1.1.1.100, 2.3.1.85, 2.3.1.86
   H(+) + 3-Oxooctanoyl-[acp] + NADPH <=> (3R)-3-Hydroxyoctanoyl-[acyl-carrier protein] + NADP(+)  (intracellular)
   Genes: Btus_0471 or Btus_0756 or Btus_1260 or Btus_1443 or Btus_1586 or Btus_1870 or Btus_1974 or Btus_3057
   KEGG R04536

40. (3R)-3-Hydroxybutanoyl-[acyl-carrier-protein] hydro-lyase, EC 2.3.1.85, 2.3.1.86, 4.2.1.58, 4.2.1.59, 4.2.1.61
   H2O + trans-Oct-2-enoyl-[acp] <=> (3R)-3-Hydroxyoctanoyl-[acyl-carrier protein]  (intracellular)
   Genes: Btus_3207
   KEGG R04537

41. (3R)-3-Hydroxyhexanoyl-[acyl-carrier-protein]:NADP+ oxidoreductase, EC 1.1.1.100, 2.3.1.85, 2.3.1.86
   H(+) + 3-Oxohexanoyl-[acp] + NADPH <=> (R)-3-Hydroxyhexanoyl-[acp] + NADP(+)  (intracellular)
   Genes: Btus_0471 or Btus_0756 or Btus_1260 or Btus_1443 or Btus_1586 or Btus_1870 or Btus_1974 or Btus_3057
   KEGG R04953

42. (3R)-3-Hydroxybutanoyl-[acyl-carrier-protein] hydro-lyase, EC 2.3.1.85, 2.3.1.86, 4.2.1.58, 4.2.1.59
   H2O + trans-Hex-2-enoyl-[acp] <=> (R)-3-Hydroxyhexanoyl-[acp]  (intracellular)
   Genes: Btus_3207
   KEGG R04954

43. (3R)-3-Hydroxybutanoyl-[acyl-carrier protein]:NADP+ oxidoreductase, EC 1.1.1.100, 2.3.1.85, 2.3.1.86
   H(+) + acetoacetyl-[acyl-carrier protein] + NADPH <=> NADP(+) + (3R)-3-Hydroxybutanoyl-[acyl-carrier protein]  (intracellular)
   Genes: Btus_0471 or Btus_0756 or Btus_1260 or Btus_1443 or Btus_1586 or Btus_1870 or Btus_1974 or Btus_3057
   KEGG R04533

44. (3R)-3-Hydroxybutanoyl-[acyl-carrier-protein] hydro-lyase, EC 4.2.1.58, 4.2.1.59
   H2O + But-2-enoyl-[acyl-carrier protein] <=> (3R)-3-Hydroxybutanoyl-[acyl-carrier protein]  (intracellular)
   Genes: Btus_3207
   KEGG R04428

45. Palmitate:CoA ligase (AMP-forming), EC 6.2.1.12, 6.2.1.3
   diphosphate(3-) + AMP + palmitoyl-CoA <=> palmitate + CoA + ATP  (intracellular)
   Genes: Btus_2397
   KEGG R01280

Genes: Btus_3019, Btus_1047, Btus_2604, Btus_3008, Btus_3207, Btus_1445, Btus_0471, Btus_0756, Btus_1260, Btus_1443, Btus_1586, Btus_1870, Btus_1974, Btus_3057, Btus_0040, Btus_1442, Btus_2397, Btus_0297, Btus_0298, Btus_0728, Btus_0729, Btus_2432, Btus_2433